One subsystem of Lactobacillus brevis strain D6 (Tjmoutinho/Lactobacillus), a genome-scale metabolic model of Levilactobacillus brevis: 16 reactions and 23 genes.
The model file names no subsystems; reactions are grouped by the subsystem or pathway that their identifiers have in BiGG, VMH, KEGG or MetaCyc, so a group may be only a fragment of its pathway.

1. ATP:D-ribose 5-phosphotransferase, EC 2.7.1.15
   ATP + D-Ribose <-> ADP + H+ + ribose-5-phosphate  (cytosol)
   Genes: 1580__SBML_DOT@SBML_DOT__peg_._2309 or 1580__SBML_DOT@SBML_DOT__peg_._535

2. ATP:D-ribose-5-phosphate diphosphotransferase, EC 2.7.6.1
   ATP + ribose-5-phosphate <-> AMP + H+ + PRPP  (cytosol)
   Genes: 1580__SBML_DOT@SBML_DOT__peg_._2318 or 1580__SBML_DOT@SBML_DOT__peg_._685

3. Sedoheptulose-7-phosphate:D-glyceraldehyde-3-phosphate glycolaldehyde transferase, EC 2.2.1.1
   Glyceraldehyde3-phosphate + Sedoheptulose7-phosphate <-> ribose-5-phosphate + D-Xylulose5-phosphate  (cytosol)
   Genes: 1580__SBML_DOT@SBML_DOT__peg_._2308

4. D-Ribose 1,5-phosphomutase, EC 5.4.2.2, 5.4.2.7
   Ribose 1-phosphate <-> ribose-5-phosphate  (cytosol)
   Genes: (1580__SBML_DOT@SBML_DOT__peg_._1270 or 1580__SBML_DOT@SBML_DOT__peg_._338) or (1580__SBML_DOT@SBML_DOT__peg_._262 or 1580__SBML_DOT@SBML_DOT__peg_._821)

5. D-Ribulose-5-phosphate 3-epimerase, EC 5.1.3.1
   D-Ribulose5-phosphate <-> D-Xylulose5-phosphate  (cytosol)
   Genes: 1580__SBML_DOT@SBML_DOT__peg_._67 or 1580__SBML_DOT@SBML_DOT__peg_._2335

6. D-Xylulose 5-phosphate D-glyceraldehyde-3-phosphate-lyase (adding phosphate; acetyl-phosphate-forming), EC 4.1.2.22, 4.1.2.9
   Phosphate + D-Xylulose5-phosphate -> H2O + Glyceraldehyde3-phosphate + Acetylphosphate  (cytosol)
   Genes: 1580__SBML_DOT@SBML_DOT__peg_._689

7. 2-dehydro-3-deoxy-D-gluconate-6-phosphate D-glyceraldehyde-3-phosphate-lyase, EC 4.1.2.-, 4.1.2.14
   2-Keto-3-deoxy-6-phosphogluconate <-> Pyruvate + Glyceraldehyde3-phosphate  (cytosol)
   Genes: 1580__SBML_DOT@SBML_DOT__peg_._1782 and 1580__SBML_DOT@SBML_DOT__peg_._1782

8. sedoheptulose-7-phosphate:D-glyceraldehyde-3-phosphate glyceronetransferase, EC 2.2.1.2
   Glyceraldehyde3-phosphate + Sedoheptulose7-phosphate <-> D-fructose-6-phosphate + D-Erythrose4-phosphate  (cytosol)
   Genes: 1580__SBML_DOT@SBML_DOT__peg_._1067

9. 2-deoxy-D-ribose-5-phosphate acetaldehyde-lyase (D-glyceraldehyde-3-phosphate-forming), EC 4.1.2.4
   deoxyribose-5-phosphate <-> Acetaldehyde + Glyceraldehyde3-phosphate  (cytosol)
   Genes: 1580__SBML_DOT@SBML_DOT__peg_._339

10. ATP:2-dehydro-3-deoxy-D-gluconate 6-phosphotransferase, EC 2.7.1.178, 2.7.1.45
   ATP + 2-keto-3-deoxygluconate <-> ADP + H+ + 2-Keto-3-deoxy-6-phosphogluconate  (cytosol)
   Genes: 1580__SBML_DOT@SBML_DOT__peg_._830 or 1580__SBML_DOT@SBML_DOT__peg_._852

11. 2-Deoxy-D-ribose 1-phosphate 1,5-phosphomutase, EC 5.4.2.7
   deoxyribose-1-phosphate <-> deoxyribose-5-phosphate  (cytosol)
   Genes: 1580__SBML_DOT@SBML_DOT__peg_._1270 or 1580__SBML_DOT@SBML_DOT__peg_._338

12. Deoxyribokinase, EC 2.7.1.15
   ADP + H+ + deoxyribose-5-phosphate <-> ATP + Thyminose  (cytosol)
   Genes: 1580__SBML_DOT@SBML_DOT__peg_._2309 or 1580__SBML_DOT@SBML_DOT__peg_._535

13. ATP:D-Gluconate 6-phosphotransferase, EC 2.7.1.12
   ATP + GLCN <-> ADP + H+ + 6-Phospho-D-gluconate  (cytosol)
   Genes: (1580__SBML_DOT@SBML_DOT__peg_._2715 or 1580__SBML_DOT@SBML_DOT__peg_._329) or (1580__SBML_DOT@SBML_DOT__peg_._2715 or 1580__SBML_DOT@SBML_DOT__peg_._329)

14. 6-Phospho-D-gluconate:NADP+ 2-oxidoreductase (decarboxylating), EC 1.1.1.351, 1.1.1.44
   NADP + 6-Phospho-D-gluconate -> NADPH + CO2 + D-Ribulose5-phosphate  (cytosol)
   Genes: 1580__SBML_DOT@SBML_DOT__peg_._1180 or 1580__SBML_DOT@SBML_DOT__peg_._2714

15. beta-D-Glucose-6-phosphate:NADP+ 1-oxoreductase, EC 1.1.1.49
   NADP + beta-D-Glucose 6-phosphate <-> NADPH + H+ + 6-phospho-D-glucono-1-5-lactone  (cytosol)
   Genes: 1580__SBML_DOT@SBML_DOT__peg_._1183

16. 6-Phospho-D-glucono-1,5-lactone lactonohydrolase, EC 3.1.1.31
   H2O + 6-phospho-D-glucono-1-5-lactone -> H+ + 6-Phospho-D-gluconate  (cytosol)
   Genes: 1580__SBML_DOT@SBML_DOT__peg_._776

Subsystem: Pentose phosphate pathway